One subsystem of Model Exported from COBRA Toolbox (emilpaulitz/PCM), a genome-scale metabolic model of Arabidopsis thaliana: 3 reactions and 3 genes.

1. phytyl-diphosphate:2-carboxy-1,4-naphthoquinone phytyltransferase, EC 2.5.1.130
   [PR010401] Phytyl_diphosphate + 2-Carboxy-1,4-naphthoquinone => CO2, carbon dioxide + Diphosphate, Pyrophosphate + 2-Phytyl-1,4-naphthoquinone  (chloroplast)
   Genes: ABC4 [At1g60600]
   Note: Evidence and GPR from Uniprot or BRENDA

2. NADPH:demethylphylloquinone oxidoreductase, EC 1.6.5.12
   Nicotinamide adenine dinucleotide phosphate - reduced + H+, proton + 2-Phytyl-1,4-naphthoquinone <=> Nicotinamide adenine dinucleotide phosphate + Demethylphylloquinol  (chloroplast)
   Genes: NDC1 [At5g08740]

3. S-adenosyl-L-methionine:2-phytyl-1,4-naphthoquinol C-methyltransferase, EC 2.1.1.329
   S-Adenosylmethionine + Demethylphylloquinol <=> Adenosylhomocysteine + H+, proton + Phylloquinol  (chloroplast)
   Genes: MENG [At1g23360]

Subsystem: MetaCyc:phylloquinol biosynthesis